AGORA2 Escherichia coli O104 H4 str 11 03943: Propanoate metabolism
Organism: Escherichia coli O104 H4 str 11 03943
17 reactions and 30 genes.

1. 2-Hydroxybutyrate:NAD+ Oxidoreductase (2HBO), EC 1.1.1.27
   2-Hydroxybutyrate + NAD+ <-> 2-Oxobutanoate + H+ + NADH  (cytosol)
   Genes: BAE63_RS06675

2. 2-Oxobutanoate formate lyase (OBTFL), EC 2.3.1.54
   2-Oxobutanoate + CoA -> Formate + Propanoyl-CoA  (cytosol)
   Genes: (BAE63_RS19360 or BAE63_RS08840 or BAE63_RS04005) or BAE63_RS04005

3. Acylyl-CoA reductase (ACOAR)
   H+ + NADPH + acryloyl-CoA(4-) <-> NADP+ + Propanoyl-CoA  (cytosol)
   Genes: WP_001281381.1

4. 2-Methylcitrate Synthase (MCITS), EC 2.3.3.5
   H2O + Oxaloacetate + Propanoyl-CoA -> 2-methylcitrate(3-) + CoA + H+  (cytosol)
   Genes: (WP_001285908.1 or BAE63_RS16630) or BAE63_RS10490

5. 2-methylcitrate dehydratase (MCITD), EC 4.2.1.79
   2-methylcitrate(3-) -> (Z)-but-2-ene-1,2,3-tricarboxylate + H2O  (cytosol)
   Genes: WP_001275861.1 or BAE63_RS16635

6. 2-methylisocitrate dehydratase (MICITD), EC 4.2.1.99
   (Z)-but-2-ene-1,2,3-tricarboxylate + H2O -> (2S,3R)-3-hydroxybutane-1,2,3-tricarboxylate  (cytosol)

7. methylisocitrate lyase (MCITL2), EC 4.1.3.30
   (2S,3R)-3-hydroxybutane-1,2,3-tricarboxylate <-> Pyruvate + Succinate  (cytosol)
   Genes: BAE63_RS16625 or WP_000052202.1

8. Malonyl CoA pyruvate carboxytransferase (MALCOAPYRCT)
   Malonyl-CoA + Pyruvate <-> Acetyl-CoA + Oxaloacetate  (cytosol)
   Genes: WP_000013042.1 or BAE63_RS11965

9. S 2 Methyl 3 oxopropanoyl CoA pyruvate carboxyltransferase (PYRCT)
   (S)-methylmalonyl-CoA(5-) + Pyruvate <-> Oxaloacetate + Propanoyl-CoA  (cytosol)
   Genes: WP_000013042.1 or BAE63_RS11965

10. Propanoyl-CoA:acetyl-CoA C-acyltransferase (PPCOACAT)
   choloyl-CoA(4-) + Propanoyl-CoA <-> 3alpha,7alpha,12alpha-trihydroxy-24-oxo-5beta-cholestan-26-oyl-CoA(4-) + CoA  (cytosol)
   Genes: WP_001386606.1 or BAE63_RS16675

11. Phosphate acetyltransferase (PTA2), EC 2.3.1.8
   phosphate + Propanoyl-CoA -> CoA + Propanoyl phosphate  (cytosol)
   Genes: WP_000086722.1 or BAE63_RS25525

12. Propionate kinase (PPAKr), EC 2.7.2.1
   ADP + Propanoyl phosphate <-> ATP + Propionate  (cytosol)
   Genes: (WP_000095707.1 or BAE63_RS04010 or BAE63_RS25520) or BAE63_RS04010 or BAE63_RS04010

13. Acetate Coenzyme A Ligase (ADP-Forming) (ACCOAL), EC 6.2.1.13
   ATP + CoA + Propionate -> ADP + phosphate + Propanoyl-CoA  (cytosol)
   Genes: BAE63_RS16640 and (WP_000078239.1 or BAE63_RS10805)

14. Acetyl Coenzyme A Synthase (Propionate) (ACS2), EC 6.2.1.17
   ATP + CoA + Propionate -> AMP + Propanoyl-CoA + Diphosphate  (cytosol)
   Genes: BAE63_RS16640

15. 3-Hydroxypropionate Dehydrogenase (3HPPD), EC 1.1.1.59
   3-hydroxypropionate + NAD+ <-> H+ + 3-oxopropanoate + NADH  (cytosol)
   Genes: BAE63_RS14535

16. 3-Oxopropanoate:NADP+ oxidoreductase (decarboxylating, CoA-acetylating) (MMSAD5)
   CoA + 3-oxopropanoate + NADP+ <-> H+ + Malonyl-CoA + NADPH  (cytosol)
   Genes: WP_001289162.1 or BAE63_RS05565 or WP_000799956.1

17. Acetoacetyl Coenzyme A:Acetate Coa-Transferase (AACOAT), EC 6.2.1.16
   Acetoacetate + ATP + CoA -> Acetoacetyl-CoA + AMP + Diphosphate  (cytosol)
   Genes: (BAE63_RS22470 or WP_001295492.1) and unknown gene